# Naphthalene degradation - Enterobacter sp. 638
KEGG pathway ent00626
Organism: Enterobacter sp. 638 (Prokaryotes > Bacteria > Enterobacteria > Enterobacter)
The steps and any description are KEGG's general ones. This genome's genes are matched to them by orthology.
Class: Metabolism > Xenobiotics biodegradation and metabolism

Reactions
1-Hydroxymethylnaphthalene => 1-Naphthaldehyde. 1-Hydroxymethylnaphthalene + NAD+ <=> 1-Naphthaldehyde + NADH + H+ (R06917, EC 1.1.1.1). Catalysed by alcohol dehydrogenase: Ent638_4074; S-(hydroxymethyl)glutathione dehydrogenase / alcohol dehydrogenase: Ent638_1960; acetaldehyde dehydrogenase / alcohol dehydrogenase: Ent638_2304; alcohol dehydrogenase: Ent638_0142, Ent638_4074.
(2-Naphthyl)methanol => 2-Naphthaldehyde. (2-Naphthyl)methanol + NAD+ <=> 2-Naphthaldehyde + NADH + H+ (R06927, EC 1.1.1.1). Catalysed by alcohol dehydrogenase: Ent638_4074; S-(hydroxymethyl)glutathione dehydrogenase / alcohol dehydrogenase: Ent638_1960; acetaldehyde dehydrogenase / alcohol dehydrogenase: Ent638_2304; alcohol dehydrogenase: Ent638_0142, Ent638_4074.
